One subsystem of AGORA2 Acinetobacter baumannii AB 2009 04 02 7, a genome-scale metabolic model of Acinetobacter baumannii AB 2009 04 02 7, version 2.01: 11 reactions and 8 genes.

1. acyl-carrier protein synthase, EC 2.7.8.7
   apoprotein + CoA -> acyl carrier protein + H+ + adenosine 3,5-bismonophosphate(4-)  (cytosol)

2. 3-methyl-2-oxobutanoate hydroxymethyltransferase, EC 2.1.2.11
   3-methyl-2-oxobutanoate + H2O + 5,10-Methylenetetrahydrofolate -> 2-Dehydropantoate + 5,6,7,8-Tetrahydrofolate  (cytosol)
   Genes: 1221264.3.2920.peg

3. 2 dehydropantoate 2 reductase, EC 1.1.1.169
   2-Dehydropantoate + H+ + NADPH <-> NADP+ + (R)-Pantoate  (cytosol)
   Genes: B760_RS0115340

4. pantothenate synthase, EC 6.3.2.1
   beta-alanine + ATP + (R)-Pantoate -> AMP + H+ + (R)-Pantothenate + Diphosphate  (cytosol)
   Genes: 1221264.3.2919.peg

5. Pantothenate Kinase, EC 2.7.1.33
   ATP + (R)-Pantothenate -> D-4-Phosphopantothenate + ADP + H+  (cytosol)
   Genes: 1221264.3.1630_9.peg

6. Phosphopantothenate-Cysteine Ligase, EC 6.3.2.-, 6.3.2.5
   D-4-Phosphopantothenate + ATP + L-cysteine -> N-((R)-4-Phosphopantothenoyl)-L-cysteine + AMP + H+ + Diphosphate  (cytosol)
   Genes: B760_RS0109665

7. Phosphopantothenoylcysteine Decarboxylase, EC 4.1.1.36
   N-((R)-4-Phosphopantothenoyl)-L-cysteine + H+ -> CO2 + Pantetheine 4-phosphate  (cytosol)
   Genes: 1221264.3.1859.peg

8. Phosphopantetheine Adenylyltransferase (Ec 2.7.7.3)
   ATP + H+ + Pantetheine 4-phosphate -> Dephospho-CoA + Diphosphate  (cytosol)
   Genes: 1221264.3.2514_15.peg

9. Dephospho Coenzyme A Kinase, EC 2.7.1.24
   ATP + Dephospho-CoA -> ADP + CoA + H+  (cytosol)
   Genes: 1221264.3.1932_12.peg

10. ATP:Pantothenate 4-Phosphotransferase, EC 2.7.1.33
   ATP + pantetheine <-> ADP + H+ + Pantetheine 4-phosphate  (cytosol)
   Genes: 1221264.3.1630_9.peg

11. (R)-4-Phosphopantothenate:L-Cysteine Ligase Ec:6.3.2.5
   D-4-Phosphopantothenate + CTP + L-cysteine -> N-((R)-4-Phosphopantothenoyl)-L-cysteine + CMP + H+ + Diphosphate  (cytosol)
   Genes: 1221264.3.1859.peg

Subsystem: CoA synthesis